# Microbial metabolism in diverse environments - Leptolyngbya sp. 15MV
KEGG pathway lepv01120
Organism: Leptolyngbya sp. 15MV (Prokaryotes > Bacteria > Cyanobacteriota > Leptolyngbya)
Derived from the reference map by orthology, which does not show that the pathway is active here.
Only part of this genome's gene assignments is listed here.
Class: Pathway map

Pentose phosphate pathway, oxidative phase, glucose-6P => ribulose-5P (module M00006, partly present):
(1) beta-D-Glucose 6-phosphate <=> D-Glucono-1,5-lactone 6-phosphate. beta-D-Glucose 6-phosphate + NADP+ <=> D-Glucono-1,5-lactone 6-phosphate + NADPH + H+ (R02736, EC 1.1.1.363, 1.1.1.49). Catalysed by glucose-6-phosphate 1-dehydrogenase: zwf (J4558_18145). Alternatively: beta-D-Glucose 6-phosphate + NAD+ <=> D-Glucono-1,5-lactone 6-phosphate + NADH + H+ (R10907, EC 1.1.1.363). Catalysed by glucose-6-phosphate 1-dehydrogenase: zwf.
(2) D-Glucono-1,5-lactone 6-phosphate <=> 6-Phospho-D-gluconate. Reaction R02035.
(3) 6-Phospho-D-gluconate <=> D-Ribulose 5-phosphate. 6-Phospho-D-gluconate + NADP+ <=> D-Ribulose 5-phosphate + CO2 + NADPH + H+ (R01528, EC 1.1.1.44). Catalysed by 6-phosphogluconate dehydrogenase: gndA (J4558_13635). Alternatively: 6-Phospho-D-gluconate + NAD+ <=> D-Ribulose 5-phosphate + CO2 + NADH + H+ (R10221, EC 1.1.1.343). Catalysed by 6-phosphogluconate dehydrogenase: gndA.

Further reactions:
- Acetyl-CoA <=> Malonyl-CoA. ATP + Acetyl-CoA + HCO3- <=> ADP + Orthophosphate + Malonyl-CoA (R00742, EC 6.4.1.2). Catalysed by acetyl-CoA carboxylase biotin carboxyl carrier protein: accB (J4558_12535).
- 3-Hydroxypropionyl-CoA <=> Propenoyl-CoA. 3-Hydroxypropionyl-CoA <=> Propenoyl-CoA + H2O (R03045, EC 4.2.1.17). Catalysed by enoyl-CoA hydratase: J4558_25250.
- (S)-Methylmalonyl-CoA <=> (R)-Methylmalonyl-CoA. (R)-Methylmalonyl-CoA <=> (S)-Methylmalonyl-CoA (R02765, EC 5.1.99.1). Catalysed by methylmalonyl-CoA/ethylmalonyl-CoA epimerase: J4558_18925.
- (R)-Methylmalonyl-CoA <=> Succinyl-CoA (R00833, EC 5.4.99.2). Catalysed by methylmalonyl-CoA mutase: scpA (J4558_09280), scpA (J4558_09730).
- Succinate <=> Fumarate. Quinone + Succinate <=> Hydroquinone + Fumarate (R02164, EC 1.3.5.1). Catalysed by succinate dehydrogenase flavoprotein subunit: sdhA (J4558_00620), sdhA (J4558_11120); succinate dehydrogenase iron-sulfur subunit: J4558_18065; succinate dehydrogenase cytochrome b subunit: sdhC (J4558_00610), sdhC (J4558_11130); succinate dehydrogenase membrane anchor subunit: sdhD (J4558_00615), sdhD (J4558_11125).
- Crotonoyl-CoA <=> (S)-3-Hydroxybutanoyl-CoA. (S)-3-Hydroxybutanoyl-CoA <=> Crotonoyl-CoA + H2O (R03026, EC 4.2.1.17). Catalysed by enoyl-CoA hydratase: J4558_25250.
- Acetoacetyl-CoA <=> Acetyl-CoA. 2 Acetyl-CoA <=> CoA + Acetoacetyl-CoA (R00238, EC 2.3.1.9). Catalysed by acetyl-CoA C-acetyltransferase: J4558_02650, J4558_07800.
- 4-Hydroxy-2-oxopentanoate <=> Pyruvate + Acetaldehyde. Acetaldehyde + Pyruvate <=> 4-Hydroxy-2-oxopentanoate (R00750, EC 4.1.3.39). Catalysed by 4-hydroxy 2-oxovalerate aldolase: dmpG (J4558_00870).
- Acetaldehyde <=> Acetyl-CoA. Acetaldehyde + CoA + NAD+ <=> Acetyl-CoA + NADH + H+ (R00228, EC 1.2.1.10). Catalysed by acetaldehyde dehydrogenase: J4558_00865.
- Acetyl-CoA <=> Pyruvate. 2 Reduced ferredoxin + Acetyl-CoA + CO2 + 2 H+ <=> 2 Oxidized ferredoxin + Pyruvate + CoA (R01196, EC 1.2.7.11). Catalysed by 2-oxoglutarate/2-oxoacid ferredoxin oxidoreductase subunit alpha: J4558_05060, J4558_05660, J4558_23600.
- Oxaloacetate <=> (S)-Malate. (S)-Malate + NAD+ <=> Oxaloacetate + NADH + H+ (R00342, EC 1.1.1.37). Catalysed by malate dehydrogenase: J4558_09355.
- Succinyl-CoA <=> 2-Oxoglutarate. 2 Reduced ferredoxin + Succinyl-CoA + CO2 + 2 H+ <=> 2 Oxidized ferredoxin + 2-Oxoglutarate + CoA (R01197, EC 1.2.7.11, 1.2.7.3). Catalysed by 2-oxoglutarate/2-oxoacid ferredoxin oxidoreductase subunit alpha: J4558_05060, J4558_05660, J4558_23600.
- 2-Oxoglutarate <=> Isocitrate. Isocitrate + NADP+ <=> 2-Oxoglutarate + CO2 + NADPH + H+ (R00267, EC 1.1.1.42). Catalysed by isocitrate dehydrogenase: J4558_25105.
- Acetoacetyl-CoA <=> (R)-3-Hydroxybutanoyl-CoA. (R)-3-Hydroxybutanoyl-CoA + NADP+ <=> Acetoacetyl-CoA + NADPH + H+ (R01977, EC 1.1.1.36). Catalysed by acetoacetyl-CoA reductase: phbB (J4558_07245).
- (2S)-Ethylmalonyl-CoA <=> (2R)-Ethylmalonyl-CoA (R09979, EC 5.1.99.1). Catalysed by methylmalonyl-CoA/ethylmalonyl-CoA epimerase: J4558_18925.
- Oxaloacetate + Acetyl-CoA <=> Citrate. Citrate + CoA <=> Acetyl-CoA + H2O + Oxaloacetate (R00351, EC 2.3.3.1). Catalysed by citrate synthase: J4558_13350.
- Isocitrate <=> Oxalosuccinate. Isocitrate + NADP+ <=> Oxalosuccinate + NADPH + H+ (R01899, EC 1.1.1.42). Catalysed by isocitrate dehydrogenase: J4558_25105.
- Oxalosuccinate <=> 2-Oxoglutarate. Oxalosuccinate <=> 2-Oxoglutarate + CO2 (R00268, EC 1.1.1.42). Catalysed by isocitrate dehydrogenase: J4558_25105.
- 2-Oxoglutarate <=> L-Glutamate. L-Glutamate + NADP+ + H2O <=> 2-Oxoglutarate + Ammonia + NADPH + H+ (R00248, EC 1.4.1.13). Catalysed by glutamate synthase (NADPH) large chain: gltB (J4558_02775), gltB (J4558_04500).
- 3-Phospho-D-glyceroyl phosphate <=> D-Glyceraldehyde 3-phosphate. D-Glyceraldehyde 3-phosphate + Orthophosphate + NAD+ <=> 3-Phospho-D-glyceroyl phosphate + NADH + H+ (R01061, EC 1.2.1.12). Catalysed by glyceraldehyde 3-phosphate dehydrogenase (phosphorylating): gap (J4558_07525), gap (J4558_26630).
- D-Glyceraldehyde 3-phosphate <=> Glycerone phosphate (R01015, EC 5.3.1.1). Catalysed by triosephosphate isomerase (TIM): tpiA (J4558_02620).
- D-Fructose 1,6-bisphosphate <=> D-Fructose 6-phosphate. D-Fructose 1,6-bisphosphate + H2O <=> D-Fructose 6-phosphate + Orthophosphate (R00762, EC 3.1.3.11). Catalysed by fructose-1,6-bisphosphatase II / sedoheptulose-1,7-bisphosphatase: glpX (J4558_04085), glpX (J4558_21860).
- D-Erythrose 4-phosphate + D-Fructose 6-phosphate <=> Sedoheptulose 7-phosphate + D-Glyceraldehyde 3-phosphate. Sedoheptulose 7-phosphate + D-Glyceraldehyde 3-phosphate <=> D-Erythrose 4-phosphate + D-Fructose 6-phosphate (R08575, EC 2.2.1.2). Catalysed by transaldolase: fsa (J4558_19550).
- Sedoheptulose 1,7-bisphosphate <=> Sedoheptulose 7-phosphate. Sedoheptulose 1,7-bisphosphate + H2O <=> Sedoheptulose 7-phosphate + Orthophosphate (R01845, EC 3.1.3.11, 3.1.3.37). Catalysed by fructose-1,6-bisphosphatase II / sedoheptulose-1,7-bisphosphatase: glpX.
- D-Ribose 5-phosphate <=> D-Ribulose 5-phosphate (R01056, EC 5.3.1.6). Catalysed by ribose 5-phosphate isomerase B: rpiB (J4558_04545), rpiB (J4558_11225), rpiB (J4558_12190).
- Glutarate <=> Glutaryl-CoA. Glutarate + Succinyl-CoA <=> Glutaryl-CoA + Succinate (R13035, EC 2.8.3.-). Catalysed by glutaryl-CoA transferase: J4558_23820.
- Glutaryl-CoA <=> Crotonoyl-CoA. Glutaryl-CoA + Electron-transferring flavoprotein <=> Crotonoyl-CoA + Reduced electron-transferring flavoprotein + CO2 (R02488, EC 1.3.8.6). Catalysed by glutaryl-CoA dehydrogenase: J4558_15660.
- Glycine <=> L-Serine. 5,10-Methylenetetrahydrofolate + Glycine + H2O <=> Tetrahydrofolate + L-Serine (R00945, EC 2.1.2.1). Catalysed by glycine hydroxymethyltransferase: J4558_04540.
- L-Serine <=> Hydroxypyruvate. L-Serine + Glyoxylate <=> Hydroxypyruvate + Glycine (R00588, EC 2.6.1.45). Catalysed by alanine-glyoxylate transaminase / serine-glyoxylate transaminase / serine-pyruvate transaminase: J4558_12935.
- D-Glycerate <=> 2-Phospho-D-glycerate. D-Glycerate + ATP <=> 2-Phospho-D-glycerate + ADP (R08572, EC 2.7.1.165). Catalysed by glycerate 2-kinase: J4558_23520.
- Phenylacetic acid <=> Phenylacetyl-CoA. ATP + Phenylacetic acid + CoA <=> AMP + Diphosphate + Phenylacetyl-CoA (R02539, EC 6.2.1.30). Catalysed by phenylacetate-CoA ligase: J4558_14940.
- 5-Carboxy-2-pentenoyl-CoA <=> (3S)-3-Hydroxyadipyl-CoA. 5-Carboxy-2-pentenoyl-CoA + H2O <=> (3S)-3-Hydroxyadipyl-CoA (R06942, EC 4.2.1.17). Catalysed by enoyl-CoA hydratase: J4558_25250.
- (3S)-3-Hydroxyadipyl-CoA <=> 3-Oxoadipyl-CoA. (3S)-3-Hydroxyadipyl-CoA + NAD+ <=> 3-Oxoadipyl-CoA + NADH + H+ (R06941, EC 1.1.1.157). Catalysed by 3-hydroxybutyryl-CoA dehydrogenase: J4558_13130.
- Acetyl phosphate <=> Acetyl-CoA. Acetyl-CoA + Orthophosphate <=> CoA + Acetyl phosphate (R00230, EC 2.3.1.8). Catalysed by phosphate acetyltransferase: J4558_22770.
- Acetate <=> Acetyl-CoA. ATP + Acetate + CoA <=> AMP + Diphosphate + Acetyl-CoA (R00235, EC 6.2.1.1). Catalysed by acetyl-CoA synthetase: acs (J4558_03475), acs (J4558_18660).
- 10-Formyltetrahydrofolate <=> 5,10-Methenyltetrahydrofolate. 5,10-Methenyltetrahydrofolate + H2O <=> 10-Formyltetrahydrofolate + H+ (R01655, EC 3.5.4.9). Catalysed by methylenetetrahydrofolate dehydrogenase (NADP+) / methenyltetrahydrofolate cyclohydrolase: folD (J4558_18415).
- 5,10-Methenyltetrahydrofolate <=> 5,10-Methylenetetrahydrofolate. 5,10-Methylenetetrahydrofolate + NADP+ <=> 5,10-Methenyltetrahydrofolate + NADPH (R01220, EC 1.5.1.5). Catalysed by methylenetetrahydrofolate dehydrogenase (NADP+) / methenyltetrahydrofolate cyclohydrolase: folD.
- (2R)-3-Sulfolactate <=> 3-Sulfopyruvate. (2R)-3-Sulfolactate + NAD+ <=> 3-Sulfopyruvate + NADH + H+ (R07136, EC 1.1.1.37). Catalysed by malate dehydrogenase: J4558_09355.
- D-Galacturonate <=> D-Tagaturonate (R01983, EC 5.3.1.12). Catalysed by glucuronate isomerase: uxaC (J4558_01805).
- D-Fructose 6-phosphate <=> D-Fructose 1,6-bisphosphate. ATP + D-Fructose 6-phosphate <=> ADP + D-Fructose 1,6-bisphosphate (R00756, EC 2.7.1.11). Catalysed by ATP-dependent phosphofructokinase / diphosphate-dependent phosphofructokinase: coxB (J4558_26555).
- 6-Phospho-D-gluconate <=> 2-Dehydro-3-deoxy-6-phospho-D-gluconate. 6-Phospho-D-gluconate <=> 2-Dehydro-3-deoxy-6-phospho-D-gluconate + H2O (R02036, EC 4.2.1.12). Catalysed by phosphogluconate dehydratase: edd (J4558_16990).
- Oxaloacetate <=> Phosphoenolpyruvate. ATP + Oxaloacetate <=> ADP + Phosphoenolpyruvate + CO2 (R00341, EC 4.1.1.49). Catalysed by phosphoenolpyruvate carboxykinase (ATP): pckA (J4558_12575), J4558_21140.
- (S)-Malate <=> Pyruvate + CO2. (S)-Malate + NADP+ <=> Pyruvate + CO2 + NADPH + H+ (R00216, EC 1.1.1.40). Catalysed by malate dehydrogenase (oxaloacetate-decarboxylating)(NADP+): J4558_10515.
- Sulfate <=> Adenylyl sulfate. ATP + Sulfate <=> Diphosphate + Adenylyl sulfate (R00529, EC 2.7.7.4). Catalysed by bifunctional enzyme CysN/CysC: cysN (J4558_01280); sulfate adenylyltransferase subunit 2: cysD (J4558_01285), cysD (J4558_25895).
- Adenylyl sulfate <=> 3'-Phosphoadenylyl sulfate. ATP + Adenylyl sulfate <=> ADP + 3'-Phosphoadenylyl sulfate (R00509, EC 2.7.1.25). Catalysed by bifunctional enzyme CysN/CysC: cysN.
- 3-(Methylthio)propanoyl-CoA <=> 3-(Methylthio)acryloyl-CoA. 3-(Methylthio)propanoyl-CoA + Acceptor <=> 3-(Methylthio)acryloyl-CoA + Reduced acceptor (R11130, EC 1.3.99.41). Catalysed by 3-(methylsulfanyl)propanoyl-CoA dehydrogenase: J4558_02205, J4558_02970.
- Phthalate <=> cis-4,5-Dihydroxycyclohexa-1(6),2-diene-1,2-dicarboxylate. Phthalate + Oxygen + NADH + H+ <=> cis-4,5-Dihydroxycyclohexa-1(6),2-diene-1,2-dicarboxylate + NAD+ (R03630, EC 1.14.12.7). Catalysed by phthalate 4,5-dioxygenase: rpsC (J4558_17010).
- Acetate <=> Acetyl-CoA. ATP + Acetate + CoA <=> ADP + Acetyl-CoA + Orthophosphate (R00229, EC 6.2.1.13). Catalysed by acetate---CoA ligase (ADP-forming): J4558_23960.
- Fumarate + Acetoacetate <=> 4-Fumarylacetoacetate. Acetoacetate + Fumarate <=> 4-Fumarylacetoacetate + H2O (R01364, EC 3.7.1.2). Catalysed by fumarylacetoacetase: fahA (J4558_10640).
- Pyruvate <=> Acetyl-CoA. Pyruvate + CoA + NAD+ <=> Acetyl-CoA + CO2 + NADH + H+ (R00209, EC 1.2.1.104). Catalysed by pyruvate dehydrogenase E1 component subunit alpha: J4558_21950; pyruvate dehydrogenase E1 component subunit beta: J4558_21700; dihydrolipoyl dehydrogenase: lpdA (J4558_11365); pyruvate dehydrogenase E2 component (dihydrolipoyllysine-residue acetyltransferase): J4558_16005.
- (S)-3-Hydroxybutanoyl-CoA <=> Acetoacetyl-CoA. (S)-3-Hydroxybutanoyl-CoA + NADP+ <=> Acetoacetyl-CoA + NADPH + H+ (R01976, EC 1.1.1.157). Catalysed by 3-hydroxybutyryl-CoA dehydrogenase: J4558_13130.
- L-Glutamate <=> L-Glutamine. 2 L-Glutamate + NADP+ <=> L-Glutamine + 2-Oxoglutarate + NADPH + H+ (R00114, EC 1.4.1.13). Catalysed by glutamate synthase (NADPH) large chain: gltB.
- 2-Oxoglutarate <=> Succinyl-CoA. 2-Oxoglutarate + CoA + NAD+ <=> Succinyl-CoA + CO2 + NADH + H+ (R08549, EC 1.2.1.105). Catalysed by 2-oxoglutarate dehydrogenase E1 component: J4558_11080, J4558_11725; dihydrolipoyl dehydrogenase: lpdA; 2-oxoglutarate dehydrogenase E2 component (dihydrolipoamide succinyltransferase): sucB (J4558_24975).
- 5-Aminolevulinate <=> Porphobilinogen. 2 5-Aminolevulinate <=> Porphobilinogen + 2 H2O (R00036, EC 4.2.1.24). Catalysed by porphobilinogen synthase: hemB (J4558_10500).
- Uroporphyrinogen III <=> Precorrin 2. 2 S-Adenosyl-L-methionine + Uroporphyrinogen III <=> 2 S-Adenosyl-L-homocysteine + Precorrin 2 (R03194, EC 2.1.1.107). Catalysed by uroporphyrin-III C-methyltransferase: cobA (J4558_18385).
- 3-Phospho-D-glycerate <=> 3-Phosphonooxypyruvate. 3-Phospho-D-glycerate + NAD+ <=> 3-Phosphonooxypyruvate + NADH + H+ (R01513, EC 1.1.1.95). Catalysed by D-3-phosphoglycerate dehydrogenase / 2-oxoglutarate reductase: J4558_27010.
- D-Fructose 6-phosphate <=> D-Fructose 1,6-bisphosphate. Diphosphate + D-Fructose 6-phosphate <=> Orthophosphate + D-Fructose 1,6-bisphosphate (R00764, EC 2.7.1.90). Catalysed by ATP-dependent phosphofructokinase / diphosphate-dependent phosphofructokinase: coxB.
- L-Serine <=> O-Acetyl-L-serine. L-Serine + Acetyl-CoA <=> O-Acetyl-L-serine + CoA (R00586, EC 2.3.1.30). Catalysed by serine O-acetyltransferase: J4558_03135.
- L-Serine <=> 5,10-Methylenetetrahydromethanopterin. L-Serine + 5,6,7,8-Tetrahydromethanopterin <=> 5,10-Methylenetetrahydromethanopterin + Glycine + H2O (R09099, EC 2.1.2.1). Catalysed by glycine hydroxymethyltransferase: J4558_04540.
- 2-Phospho-D-glycerate <=> 3-Phospho-D-glycerate (R01518, EC 5.4.2.11). Catalysed by 2,3-bisphosphoglycerate-dependent phosphoglycerate mutase: gpmA (J4558_02475).
- 3,4-Dihydroxybenzoate <=> 3-Carboxy-cis,cis-muconate. 3,4-Dihydroxybenzoate + Oxygen <=> 3-Carboxy-cis,cis-muconate (R01631, EC 1.13.11.3). Catalysed by protocatechuate 3,4-dioxygenase, beta subunit: pcaH (J4558_17785).
- Formate <=> CO2. Formate + NAD+ <=> H+ + CO2 + NADH (R00519, EC 1.17.1.9). Catalysed by formate dehydrogenase major subunit: fdhF (J4558_09065); formate dehydrogenase iron-sulfur subunit: fdh3B (J4558_17205), J4558_24315; formate dehydrogenase subunit gamma: J4558_17210.
- S-(Hydroxymethyl)glutathione <=> S-Formylglutathione. S-(Hydroxymethyl)glutathione + NAD+ <=> S-Formylglutathione + NADH + H+ (R06983, EC 1.1.1.284). Catalysed by S-(hydroxymethyl)glutathione dehydrogenase / alcohol dehydrogenase: J4558_00640.
- S-Formylglutathione <=> Formate. S-Formylglutathione + H2O <=> Formate + Glutathione (R00527, EC 3.1.2.12). Catalysed by S-formylglutathione hydrolase: fghA (J4558_05450).
- Xanthine <=> Urate. Xanthine + NAD+ + H2O <=> Urate + NADH + H+ (R02103, EC 1.17.1.4). Catalysed by xanthine dehydrogenase large subunit: J4558_08030.
- (S)-Allantoin <=> Allantoate. (S)-Allantoin + H2O <=> Allantoate (R02425, EC 3.5.2.5). Catalysed by allantoinase: puuE (J4558_22860).
- Acrylic acid <=> Acrylamide. Acrylic acid + Ammonia <=> Acrylamide + H2O (R05551, EC 3.5.1.4). Catalysed by amidase: J4558_23330.
- 3'-Phosphoadenylyl sulfate <=> Adenylyl sulfate. 3'-Phosphoadenylyl sulfate + H2O <=> Adenylyl sulfate + Orthophosphate (R00508, EC 3.1.3.7). Catalysed by 3'(2'), 5'-bisphosphate nucleotidase: J4558_01275.
- Thiosulfate <=> Sulfite. Thiosulfate + Cyanide ion <=> Sulfite + Thiocyanate (R01931, EC 2.8.1.1). Catalysed by thiosulfate/3-mercaptopyruvate sulfurtransferase: J4558_10390.
- D-Glucose 1-phosphate <=> UDP-glucose. UTP + D-Glucose 1-phosphate <=> Diphosphate + UDP-glucose (R00289, EC 2.7.7.9). Catalysed by UTP--glucose-1-phosphate uridylyltransferase: galU (J4558_05860).
- O-Phospho-L-serine <=> L-Serine. O-Phospho-L-serine + H2O <=> L-Serine + Orthophosphate (R00582, EC 3.1.3.3). Catalysed by phosphoserine phosphatase: serB (J4558_03855).
- Ethanol <=> Acetaldehyde. Ethanol + NAD+ <=> Acetaldehyde + NADH + H+ (R00754, EC 1.1.1.1). Catalysed by S-(hydroxymethyl)glutathione dehydrogenase / alcohol dehydrogenase: J4558_00640.
- D-Glucono-1,5-lactone <=> D-Gluconic acid. D-Glucono-1,5-lactone + H2O <=> D-Gluconic acid (R01519, EC 3.1.1.17). Catalysed by gluconolactonase: J4558_07520.
- Butanal <=> Butanoyl-CoA. Butanal + CoA + NAD+ <=> Butanoyl-CoA + NADH + H+ (R01172, EC 1.2.1.10). Catalysed by acetaldehyde dehydrogenase: J4558_00865.
- Benzoyl phosphate <=> Benzoate. Benzoyl phosphate + H2O <=> Benzoate + Orthophosphate (R01421, EC 3.6.1.7). Catalysed by acylphosphatase: J4558_22485.
- D-Glucuronate <=> D-Fructuronate (R01482, EC 5.3.1.12). Catalysed by glucuronate isomerase: uxaC.
- O-Phospho-L-homoserine <=> L-Threonine. O-Phospho-L-homoserine + H2O <=> L-Threonine + Orthophosphate (R01466, EC 4.2.3.1). Catalysed by threonine synthase: thrC (J4558_14315), thrC (J4558_15060).
- epsilon-Caprolactone <=> 6-Hydroxyhexanoic acid. epsilon-Caprolactone + H2O <=> 6-Hydroxyhexanoic acid (R03751, EC 3.1.1.17). Catalysed by gluconolactonase: J4558_07520.
- N-Succinyl-LL-2,6-diaminoheptanedioate <=> LL-2,6-Diaminoheptanedioate. N-Succinyl-LL-2,6-diaminoheptanedioate + H2O <=> Succinate + LL-2,6-Diaminoheptanedioate (R02734, EC 3.5.1.18). Catalysed by succinyl-diaminopimelate desuccinylase: dapE (J4558_06600), dapE (J4558_16595).
- LL-2,6-Diaminoheptanedioate <=> meso-2,6-Diaminoheptanedioate (R02735, EC 5.1.1.7). Catalysed by diaminopimelate epimerase: dapF (J4558_01070).
- D-Allose 6-phosphate <=> D-Allulose 6-phosphate (R09030, EC 5.3.1.6). Catalysed by ribose 5-phosphate isomerase B: rpiB.
- 3-Hydroxy-3-(4-methylpent-3-en-1-yl)glutaryl-CoA <=> 7-Methyl-3-oxo-6-octenoyl-CoA. 3-Hydroxy-3-(4-methylpent-3-en-1-yl)glutaryl-CoA <=> 7-Methyl-3-oxo-6-octenoyl-CoA + Acetate (R08090, EC 4.1.3.4). Catalysed by hydroxymethylglutaryl-CoA lyase: J4558_03215.
- (2E)-5-Methylhexa-2,4-dienoyl-CoA <=> 3-Hydroxy-5-methylhex-4-enoyl-CoA. (2E)-5-Methylhexa-2,4-dienoyl-CoA + H2O <=> 3-Hydroxy-5-methylhex-4-enoyl-CoA (R08093, EC 4.2.1.17). Catalysed by enoyl-CoA hydratase: J4558_25250.
- 2,3,4,5-Tetrahydrodipicolinate <=> N-Succinyl-2-L-amino-6-oxoheptanedioate. Succinyl-CoA + 2,3,4,5-Tetrahydrodipicolinate + H2O <=> CoA + N-Succinyl-2-L-amino-6-oxoheptanedioate (R04365, EC 2.3.1.117). Catalysed by 2,3,4,5-tetrahydropyridine-2,6-dicarboxylate N-succinyltransferase: dapD (J4558_16590).
- N-Succinyl-LL-2,6-diaminoheptanedioate <=> N-Succinyl-2-L-amino-6-oxoheptanedioate. N-Succinyl-LL-2,6-diaminoheptanedioate + 2-Oxoglutarate <=> N-Succinyl-2-L-amino-6-oxoheptanedioate + L-Glutamate (R04475, EC 2.6.1.17). Catalysed by acetylornithine/N-succinyldiaminopimelate aminotransferase: J4558_07605, J4558_14605.
- trans-3-Chloro-2-propene-1-ol <=> trans-3-Chloroallyl aldehyde. trans-3-Chloro-2-propene-1-ol + NAD+ <=> trans-3-Chloroallyl aldehyde + NADH + H+ (R05233, EC 1.1.1.1). Catalysed by S-(hydroxymethyl)glutathione dehydrogenase / alcohol dehydrogenase: J4558_00640.
- cis-3-Chloro-2-propene-1-ol <=> cis-3-Chloroallyl aldehyde. cis-3-Chloro-2-propene-1-ol + NAD+ <=> cis-3-Chloroallyl aldehyde + NADH + H+ (R05234, EC 1.1.1.1). Catalysed by S-(hydroxymethyl)glutathione dehydrogenase / alcohol dehydrogenase: J4558_00640.
- 1-Hydroxymethylnaphthalene <=> 1-Naphthaldehyde. 1-Hydroxymethylnaphthalene + NAD+ <=> 1-Naphthaldehyde + NADH + H+ (R06917, EC 1.1.1.1). Catalysed by S-(hydroxymethyl)glutathione dehydrogenase / alcohol dehydrogenase: J4558_00640.
- (2-Naphthyl)methanol <=> 2-Naphthaldehyde. (2-Naphthyl)methanol + NAD+ <=> 2-Naphthaldehyde + NADH + H+ (R06927, EC 1.1.1.1). Catalysed by S-(hydroxymethyl)glutathione dehydrogenase / alcohol dehydrogenase: J4558_00640.
- 2-Phenylacetamide <=> Phenylacetic acid. 2-Phenylacetamide + H2O <=> Phenylacetic acid + Ammonia (R02540, EC 3.5.1.4). Catalysed by amidase: J4558_23330.
- Benzamide <=> Benzoate. Benzamide + H2O <=> Benzoate + Ammonia (R05590, EC 3.5.1.4). Catalysed by amidase: J4558_23330.
- (3aS,4S,5R,7aS)-5-Hydroxy-7a-methyl-1-oxooctahydro-1H-indene-4-carboxyl-CoA <=> (7aS)-7a-Methyl-1,5-dioxo-2,3,5,6,7,7a-hexahydro-1H-indene-4-carboxyl-CoA (R13480). Catalysed by acyl-CoA dehydrogenase: J4558_19980.

Other genes on the map:
- J4558_14240: CoA transferase [K01796; EC 5.1.99.4]
- J4558_04120: 2Fe-2S iron-sulfur cluster binding domain-containing protein [K04755]
- J4558_07780: SDR family oxidoreductase [K28225; EC 1.1.-.-]
- J4558_19975: enoyl-CoA hydratase [K28232; EC 4.2.1.-]

Modules complete in this genome:
- CAM (Crassulacean acid metabolism), light (M00169)
